Organism: Escherichia coli
Category: Metabolic

Description:
Phospholipids are membrane components in E. coli. The major phospholipids of E. coli are phosphatidylethanolamine, phosphatidylglycerol and cardiolipin. All phospholipids contain sn-glycerol-3-phosphate esterified with fatty acids at the sn-1 and sn-2 positions. The reaction starts from a glycerone phosphate (dihydroxyacetone phosphate) produced in glycolysis. The glycerone phosphate is transformed to a sn-glycerol 3-phosphate (glycerol 3 phosphate) by NADPH driven glycerol-3-phosphate dehydrogenase. Sn-glycerol 3-phosphate is transformed to a 1-acyl-sn-glycerol 3-phosphate(1-oleyl-2-lyso-phosphatidate , 1-palmitoylglycerol 3-phosphate , 1-stearoyl-sn-glycerol 3-phosphate). This can be achieve by a sn-glycerol-3-phosphate 1-0-acyltransferase that interacts either with a long-chain acyl-CoA or with an acyl-[acp]. The 1-acyl-sn-glycerol 3-phosphate is transformed into a 1,2-diacyl-sn-glycerol 3-phosphate through a 1-acylglycerol-3-phosphate O-acyltransferase. This compound is then converted into a CPD-diacylglycerol through a CTP (phosphatidate cytididyltransferase. CPD-diacylglycerol can be transformed either to a L-1-phosphatidylserine or a L-1-phosphatidylglycerol-phosphate through a phosphatidylserine synthase or a phosphatidylglycerophosphate synthase respectively. The L-1-phosphatidylserine transforms into L-1-phosphatidylethanolamine through a phosphatidylserine decarboxylase, o the other hand L-1-phosphatidylglycerol-phosphate gets transformed into a L-1-phosphatidyl-glycerol through a phosphatidylglycerophosphatase. These 2 products combines produce a cardiolipin and a ethanolamine. The L-1 phosphatidyl-glycerol can also interact with cardiolipin synthase resulting in a glycerol and a cardiolipin.

Proteins:
Glycerol-3-phosphate dehydrogenase [NAD(P)+] (gpsA, P0A6S7); Glycerol-3-phosphate acyltransferase (plsB, P0A7A7); 1-acyl-sn-glycerol-3-phosphate acyltransferase (plsC, P26647); Phosphatidate cytidylyltransferase (cdsA, P0ABG1); CDP-diacylglycerol--serine O-phosphatidyltransferase (pssA, P23830); Phosphatidylserine decarboxylase proenzyme (psd, P0A8K1); CDP-diacylglycerol--glycerol-3-phosphate 3-phosphatidyltransferase (pgsA, P0ABF8); Phosphatidylglycerophosphatase B (pgpB, P0A924); Phosphatidylglycerophosphatase A (pgpA, P18200); Cardiolipin synthase C (clsC, P75919)

Metabolites:
Carbon dioxide; CDP-DG(20:0/22:1(11Z)); Coenzyme A; Cytidine monophosphate; Cytidine triphosphate; DG(20:0/22:1(11Z)/0:0); Dihydroxyacetone phosphate; Ethanolamine; Glycerol 3-phosphate; Hydrogen Ion; L-Serine; LysoPA(20:0/0:0); NADP; NADPH; PG(20:0/22:1(11Z)); PGP(20:0/22:1(11Z)); Phosphate; Pyrophosphate; Water

Reactions among these elements:
1. Dihydroxyacetone phosphate + Hydrogen Ion + NADPH => NADP + Glycerol 3-phosphate; catalysed by glycerol-3-phosphate dehydrogenase (aerobic) (gpsA)

References:
PMID 26443744

Pathway: Phospholipid Biosynthesis CL(20:0/22:1(11Z)/20:0/22:1(11Z)) (PW755291)